Organism: Rattus norvegicus
Category: Metabolic

## Description
A triglyceride (TG, triacylglycerol, TAG, or triacylglyceride) is an ester derived from glycerol and three fatty acids. Triglycerides are the main constituents of body fat in humans and other animals, as well as vegetable fat. They are also present in the blood to enable the bidirectional transference of adipose fat and blood glucose from the liver, and are a major component of human skin oils (Wikipedia). De novo biosynthesis of triglycerides is also known as the phosphatidic acid pathway, and it is mainly associated with the liver and adipose tissue. All membrane-localized enzymes are coloured dark green in the image. First, dihydroxyacetone phosphate (or glycerone phosphate) from glycolysis is used by the cytosolic enzyme glycerol-3-phosphate dehydrogenase [NAD(+)] to synthesize sn-glycerol 3-phosphate. Second, the mitochondrial outer membrane enzyme glycerol-3-phosphate acyltransferase esterifies an acyl-group to the sn-1 position of sn-glycerol 3-phosphate to form 1-acyl-sn-glycerol 3-phosphate (lysophosphatidic acid or LPA). The next three steps are localized to the endoplasmic reticulum membrane. The enzyme 1-acyl-sn-glycerol-3-phosphate acyltransferase converts LPA into phosphatidic acid (1,2-diacyl-sn-glycerol 3-phosphate) by esterifying an acyl-group to the sn-2 position of the glycerol backbone. Next, magnesium-dependent phosphatidate phosphatase catalyzes the conversion of phosphatidic acid into diacylglycerol. Last, the enzyme diacylglycerol O-acyltransferase synthesizes triacylglycerol from diacylglycerol and a fatty acyl-CoA.

## Reactions
1. NADH + Dihydroxyacetone phosphate + Hydrogen Ion => NAD + Glycerol 3-phosphate; catalyst: Glycerol-3-phosphate dehydrogenase [NAD(+)], cytoplasmic (Gpd1l)
2. Heneicosanoyl-CoA + Glycerol 3-phosphate => Coenzyme A + LPA(21:0/0:0); catalyst: Glycerol-3-phosphate acyltransferase 2, mitochondrial (Gpat2)
3. Transport: LPA(21:0/0:0) [Mitochondrial Outer Membrane] => LPA(21:0/0:0) [Endoplasmic Reticulum Membrane]
4. LPA(21:0/0:0) + Lauroyl-CoA => Coenzyme A + PA(21:0/12:0); catalyst: 1-acylglycerol-3-phosphate O-acyltransferase 1
5. Water + PA(21:0/12:0) => DG(21:0/12:0/0:0) + Phosphate; catalyst: Lipin 2
6. DG(21:0/12:0/0:0) + Palmityl-CoA => Coenzyme A + TG(21:0/12:0/16:0); catalyst: Diacylglycerol O-acyltransferase (Dgat1)

## Linked pathways
Glycolysis via Dihydroxyacetone phosphate

## Proteins
Glycerol-3-phosphate dehydrogenase [NAD(+)] (Gpd1l, D3ZAP9); Glycerol-3-phosphate acyltransferase 2, mitochondrial (Gpat2, D3ZI76); 1-acylglycerol-3-phosphate O-acyltransferase 1; Lipin 2; Diacylglycerol O-acyltransferase 1 (Dgat1, Q9ERM3)

## Metabolites
Coenzyme A; DG(21:0/12:0/0:0); Dihydroxyacetone phosphate; Glycerol 3-phosphate; Heneicosanoyl-CoA; Hydrogen Ion; LPA(21:0/0:0); Lauroyl-CoA; NAD; NADH; PA(21:0/12:0); Palmityl-CoA; Phosphate; TG(21:0/12:0/16:0); Water

Pathway: De Novo Triacylglycerol Biosynthesis TG(21:0/12:0/16:0) (SMP0104686, PW105727)